One subsystem of Path2Models BMID000000140666, a genome-scale metabolic model of Kribbella flavida (strain DSM 17836 / JCM 10339 / NBRC 14399): 41 reactions and 81 genes.
The model assigns no subsystems; reactions are grouped by the KEGG pathway of their KEGG reaction, so a group may be only a fragment of its pathway. Arrows are two-way because the pipeline did not curate directions.

1. Acetyl-CoA:acetyl-CoA C-acetyltransferase, EC 2.3.1.16, 2.3.1.9
   CoA + acetoacetyl-CoA(4-) <-> 2 acetyl-CoA(4-)  (intracellular)
   Genes: Kfla_2220 or Kfla_3396 or Kfla_3679 or Kfla_4986

2. acetyl-CoA:enzyme N6-(dihydrolipoyl)lysine S-acetyltransferase, EC 2.3.1.12
   dihydrolipoylprotein + acetyl-CoA(4-) <-> CoA + [Dihydrolipoyllysine-residue acetyltransferase] S-acetyldihydrolipoyllysine  (intracellular)
   Genes: Kfla_6566 or Kfla_6865 or Kfla_1102 or Kfla_1394 or Kfla_2577 or Kfla_2690 or Kfla_3571 or Kfla_5883 or Kfla_6062 or Kfla_6063 or Kfla_6567 or Kfla_6568 or Kfla_6867

3. R03270, EC 1.2.4.1
   H(+) + [Dihydrolipoyllysine-residue acetyltransferase] S-acetyldihydrolipoyllysine + Thiamine diphosphate <-> 2-Hydroxyethyl-ThPP + Enzyme N6-(lipoyl)lysine  (intracellular)
   Genes: Kfla_2577 or Kfla_6062 or Kfla_6063 or Kfla_6567 or Kfla_6568 or Kfla_6867 or Kfla_1102 or Kfla_1394 or Kfla_2690 or Kfla_3571 or Kfla_5883 or Kfla_6566 or Kfla_6865

4. pyruvate:thiamin diphosphate acetaldehydetransferase (decarboxylating), EC 1.2.4.1, 2.2.1.6, 4.1.1.1
   H(+) + H(+) + pyruvate + Thiamine diphosphate <-> CO(2) + 2-Hydroxyethyl-ThPP  (intracellular)
   Genes: Kfla_2577 or Kfla_6062 or Kfla_6063 or Kfla_6567 or Kfla_6568 or Kfla_6867 or Kfla_2141 or Kfla_4887 or Kfla_4888 or Kfla_1102 or Kfla_1394 or Kfla_2690 or Kfla_3571 or Kfla_5883 or Kfla_6566 or Kfla_6865 or MetaCyc_GI0F_6116_MONOMER or MetaCyc_GI0F_6931_MONOMER

5. GTP:oxaloacetate carboxy-lyase (adding GTP;phosphoenolpyruvate-forming), EC 4.1.1.32
   H(+) + oxaloacetate + GTP <-> CO(2) + GDP(2-) + phosphoenolpyruvate  (intracellular)
   Genes: Kfla_0279 or Kfla_1442 or MetaCyc_GI0F_284_MONOMER

6. ITP:oxaloacetate carboxy-lyase (adding ITP; phosphoenolpyruvate-forming), EC 4.1.1.32, 4.1.1.49
   H(+) + CO(2) + phosphoenolpyruvate + IDP <-> ITP(3-) + oxaloacetate  (intracellular)
   Genes: Kfla_0279 or Kfla_1442

7. (S)-malate:NAD+ oxidoreductase, EC 1.1.1.299, 1.1.1.37, 1.1.1.38
   H(+) + NADH(2-) + oxaloacetate <-> NAD(+) + (S)-malate  (intracellular)
   Genes: Kfla_1287

8. (S)-malate hydro-lyase (fumarate-forming), EC 4.2.1.2
   H2O + fumarate(2-) <-> (S)-malate  (intracellular)
   Genes: Kfla_5592 or Kfla_5598 or MetaCyc_GI0F_5647_MONOMER

9. (S)-malate:NAD+ oxidoreductase (decarboxylating), EC 1.1.1.38, 1.1.1.39, 1.1.1.40, 4.1.1.3
   NAD(+) + (S)-malate <-> NADH(2-) + CO(2) + pyruvate  (intracellular)
   Genes: Kfla_1778 or Kfla_5195 or MetaCyc_GI0F_1302_MONOMER or MetaCyc_GI0F_3170_MONOMER or MetaCyc_GI0F_1795_MONOMER or MetaCyc_GI0F_5239_MONOMER

10. phosphate:oxaloacetate carboxy-lyase (adding phosphate;phosphoenolpyruvate-forming), EC 4.1.1.31
   H(+) + oxaloacetate + phosphate <-> CO(2) + H2O + phosphoenolpyruvate  (intracellular)
   Genes: Kfla_1442 or Kfla_0279

11. pyruvate:ubiquinone oxidoreductase, EC 1.2.5.1
   H2O + pyruvate + Ubiquinone <-> CO(2) + acetate + Ubiquinol  (intracellular)
   Genes: Kfla_4704

12. Acetaldehyde:NAD+ oxidoreductase, EC 1.17.1.4, 1.2.1.18, 1.2.1.19, 1.2.1.21, 1.2.1.22, 1.2.1.24, 1.2.1.28, 1.2.1.3, 1.2.1.31, 1.2.1.32, 1.2.1.36, 1.2.1.39, 1.2.1.41, 1.2.1.46, 1.2.1.47, 1.2.1.48, 1.2.1.5, 1.2.1.69, 1.2.1.8, 1.5.1.12
   H2O + acetaldehyde + NAD(+) <-> 2 H(+) + NADH(2-) + acetate  (intracellular)
   Genes: Kfla_0892 or Kfla_6807 or MetaCyc_GI0F_606_MONOMER or MetaCyc_GI0F_906_MONOMER or MetaCyc_GI0F_1399_MONOMER or MetaCyc_GI0F_1400_MONOMER or MetaCyc_GI0F_4213_MONOMER or MetaCyc_GI0F_4271_MONOMER or MetaCyc_GI0F_4692_MONOMER or MetaCyc_GI0F_6074_MONOMER or MetaCyc_GI0F_6582_MONOMER or MetaCyc_GI0F_6695_MONOMER

13. ATP:acetate phosphotransferase, EC 2.7.2.1, 2.7.2.15
   acetyl phosphate(2-) + ADP <-> acetate + ATP  (intracellular)
   Genes: Kfla_4452 or MetaCyc_GI0F_4490_MONOMER

14. ATP:acetate adenylyltransferase, EC 6.2.1.1
   H(+) + acetate + ATP <-> diphosphate(3-) + acetyl AMP  (intracellular)
   Genes: Kfla_0472 or Kfla_3463

15. acetyl adenylate:CoA acetyltransferase, EC 6.2.1.1
   H(+) + AMP + acetyl-CoA(4-) <-> CoA + acetyl AMP  (intracellular)
   Genes: Kfla_0472 or Kfla_3463

16. ATP:pyruvate,phosphate phosphotransferase, EC 2.7.9.1
   pyruvate + ATP + phosphate <-> H(+) + diphosphate(3-) + AMP + phosphoenolpyruvate  (intracellular)
   Genes: Kfla_2494 or MetaCyc_GI0F_2518_MONOMER

17. ATP:pyruvate 2-O-phosphotransferase, EC 2.7.1.40
   pyruvate + ATP <-> H(+) + ADP + phosphoenolpyruvate  (intracellular)
   Genes: Kfla_3077 or Kfla_2293 or Kfla_2944 or MetaCyc_GI0F_3105_MONOMER

18. ATP:pyruvate,water phosphotransferase, EC 2.7.9.2
   H2O + pyruvate + ATP <-> 2 H(+) + AMP + phosphoenolpyruvate + phosphate  (intracellular)
   Genes: Kfla_2944 or Kfla_3077

19. NTP:pyruvate O2-phosphotransferase, EC 2.7.1.40
   pyruvate + ribonucleoside triphosphate <-> ribonucleoside diphosphate + phosphoenolpyruvate  (intracellular)
   Genes: Kfla_3077 or Kfla_2944

20. ATP:oxaloacetate carboxy-lyase (transphosphorylating;phosphoenolpyruvate-forming), EC 4.1.1.49
   CO(2) + ADP + phosphoenolpyruvate <-> ATP + oxaloacetate  (intracellular)
   Genes: Kfla_0279 or Kfla_1442

21. (S)-Lactate:oxaloacetate oxidoreductase, EC 1.1.99.7
   pyruvate + (S)-malate <-> (S)-lactate + oxaloacetate  (intracellular)
   Genes: Kfla_4296

22. (S)-Lactate:ferricytochrome-c 2-oxidoreductase, EC 1.1.2.3
   2 H(+) + pyruvate + 2 ferrocytochrome c <-> (S)-lactate + 2 ferricytochrome c  (intracellular)
   Genes: Kfla_4296

23. (S)-Lactate:NAD+ oxidoreductase, EC 1.1.1.27
   H(+) + NADH(2-) + pyruvate <-> (S)-lactate + NAD(+)  (intracellular)
   Genes: Kfla_4296 or MetaCyc_GI0F_3170_MONOMER

24. (S)-lactaldehyde:NAD+ oxidoreductase, EC 1.2.1.-, 1.2.1.21, 1.2.1.22
   H2O + (S)-lactaldehyde + NAD(+) <-> 2 H(+) + NADH(2-) + (S)-lactate  (intracellular)

25. enzyme N6-(dihydrolipoyl)lysine:NAD+ oxidoreductase, EC 1.8.1.4
   H(+) + NADH(2-) + Enzyme N6-(lipoyl)lysine <-> dihydrolipoylprotein + NAD(+)  (intracellular)
   Genes: Kfla_1102 or Kfla_1394 or Kfla_2690 or Kfla_3571 or Kfla_5883 or Kfla_2689 or Kfla_5184 or Kfla_6261 or Kfla_6262 or Kfla_0894 or Kfla_2577 or Kfla_6062 or Kfla_6063 or Kfla_6566 or Kfla_6567 or Kfla_6568 or Kfla_6865 or Kfla_6867

26. (R)-Lactate:NAD+ oxidoreductase, EC 1.1.1.28
   H(+) + NADH(2-) + pyruvate <-> (R)-lactate + NAD(+)  (intracellular)
   Genes: Kfla_3619 or MetaCyc_GI0F_3656_MONOMER

27. acetaldehyde:NAD+ oxidoreductase (CoA-acetylating), EC 1.2.1.10
   H(+) + NADH(2-) + acetyl-CoA(4-) <-> CoA + acetaldehyde + NAD(+)  (intracellular)
   Genes: MetaCyc_GI0F_606_MONOMER or MetaCyc_GI0F_906_MONOMER or MetaCyc_GI0F_1399_MONOMER or MetaCyc_GI0F_1400_MONOMER or MetaCyc_GI0F_4213_MONOMER or MetaCyc_GI0F_4271_MONOMER or MetaCyc_GI0F_4692_MONOMER or MetaCyc_GI0F_6074_MONOMER or MetaCyc_GI0F_6582_MONOMER or MetaCyc_GI0F_6695_MONOMER

28. Acetaldehyde:NADP+ oxidoreductase, EC 1.2.1.3, 1.2.1.4, 1.2.1.5
   H2O + NADP(+) + acetaldehyde <-> 2 H(+) + acetate + NADPH  (intracellular)
   Genes: Kfla_0892 or Kfla_6807

29. diphosphate:acetate phosphotransferase, EC 2.7.2.12
   acetyl phosphate(2-) + phosphate <-> diphosphate(3-) + acetate  (intracellular)
   Genes: Kfla_4452

30. Acetate:CoA ligase (ADP-forming), EC 6.2.1.13
   CoA + acetate + ATP <-> acetyl-CoA(4-) + ADP + phosphate  (intracellular)
   Genes: Kfla_0472 or Kfla_3463

31. acetyl-CoA:3-methyl-2-oxobutanoate C-acetyltransferase (thioester-hydrolysing, carboxymethyl-forming), EC 2.3.3.13, 4.1.3.12
   H2O + acetyl-CoA(4-) + 3-methyl-2-oxobutanoate <-> H(+) + CoA + (2S)-2-isopropylmalate(2-)  (intracellular)
   Genes: Kfla_2434 or Kfla_4878 or MetaCyc_GI0F_4921_MONOMER or MetaCyc_GI0F_2458_MONOMER

32. acetyl-CoA:phosphate acetyltransferase, EC 2.3.1.8
   CoA + acetyl phosphate(2-) <-> acetyl-CoA(4-) + phosphate  (intracellular)
   Genes: Kfla_4453 or MetaCyc_GI0F_4491_MONOMER

33. acetyl-CoA:glyoxylate C-acetyltransferase (thioester-hydrolysing, carboxymethyl-forming), EC 2.3.3.9, 4.1.3.2
   H2O + acetyl-CoA(4-) + glyoxylate <-> H(+) + CoA + (S)-malate  (intracellular)
   Genes: Kfla_0722 or MetaCyc_GI0F_735_MONOMER

34. (S)-malate:NADP+ oxidoreductase, EC 1.1.1.299, 1.1.1.82
   H(+) + oxaloacetate + NADPH <-> NADP(+) + (S)-malate  (intracellular)
   Genes: Kfla_1287 or MetaCyc_GI0F_1302_MONOMER or MetaCyc_GI0F_3170_MONOMER

35. (S)-Malate:NADP+ oxidoreductase(oxaloacetate-decarboxylating), EC 1.1.1.38, 1.1.1.39, 1.1.1.40, 4.1.1.3
   CO(2) + pyruvate + NADPH <-> NADP(+) + (S)-malate  (intracellular)
   Genes: MetaCyc_GI0F_1302_MONOMER or MetaCyc_GI0F_3170_MONOMER

36. Acetyl-CoA:carbon-dioxide ligase (ADP-forming), EC 6.4.1.2
   H(+) + malonyl-CoA(5-) + ADP + phosphate <-> acetyl-CoA(4-) + ATP + bicarbonate  (intracellular)
   Genes: Kfla_1405

37. Pyruvate:carbon-dioxide ligase (ADP-forming), EC 6.4.1.1
   pyruvate + ATP + bicarbonate <-> H(+) + oxaloacetate + ADP + phosphate  (intracellular)

38. Acetyl-CoA:formate C-acetyltransferase, EC 1.97.1.4, 2.3.1.54
   CoA + pyruvate <-> acetyl-CoA(4-) + formate  (intracellular)
   Genes: Kfla_1102 or Kfla_1394 or Kfla_2577 or Kfla_2690 or Kfla_3571 or Kfla_5883 or Kfla_6062 or Kfla_6063 or Kfla_6566 or Kfla_6567 or Kfla_6568 or Kfla_6865 or Kfla_6867

39. pyruvate:ferredoxin 2-oxidoreductase (CoA-acetylating), EC 1.2.7.-, 1.2.7.1
   H(+) + CO(2) + reduced ferredoxin + acetyl-CoA(4-) <-> CoA + oxidized ferredoxin + pyruvate  (intracellular)
   Genes: Kfla_1102 or Kfla_1394 or Kfla_2577 or Kfla_2690 or Kfla_3571 or Kfla_5883 or Kfla_6062 or Kfla_6063 or Kfla_6566 or Kfla_6567 or Kfla_6568 or Kfla_6865 or Kfla_6867

40. acetyl-CoA:2-oxoglutarate C-acetyltransferase (thioester-hydrolysing, carboxymethyl forming), EC 2.3.3.14, 4.1.3.21
   H2O + 2-oxoglutarate + acetyl-CoA(4-) <-> H(+) + (2R)-homocitrate + CoA  (intracellular)
   Genes: MetaCyc_GI0F_4921_MONOMER

41. Succinate:ubiquinone oxidoreductase, EC 1.3.5.1
   succinate(2-) + Ubiquinone <-> Ubiquinol + fumarate(2-)  (intracellular)
   Genes: Kfla_1337 or Kfla_1338 or Kfla_1339 or Kfla_1340 or Kfla_5537 or Kfla_5538

Genes: Kfla_0892, Kfla_6807, MetaCyc_GI0F_606_MONOMER, MetaCyc_GI0F_906_MONOMER, MetaCyc_GI0F_1399_MONOMER, MetaCyc_GI0F_1400_MONOMER, MetaCyc_GI0F_4213_MONOMER, MetaCyc_GI0F_4271_MONOMER, MetaCyc_GI0F_4692_MONOMER, MetaCyc_GI0F_6074_MONOMER, MetaCyc_GI0F_6582_MONOMER, MetaCyc_GI0F_6695_MONOMER, Kfla_2577, Kfla_6062, Kfla_6063, Kfla_6567, Kfla_6568, Kfla_6867, Kfla_2141, Kfla_4887, Kfla_4888, Kfla_1102, Kfla_1394, Kfla_2690, Kfla_3571, Kfla_5883, Kfla_6566, Kfla_6865, MetaCyc_GI0F_6116_MONOMER, MetaCyc_GI0F_6931_MONOMER, Kfla_3077, Kfla_2293, Kfla_2944, MetaCyc_GI0F_3105_MONOMER, Kfla_2689, Kfla_5184, Kfla_6261, Kfla_6262, Kfla_0894, Kfla_0279, Kfla_1442, MetaCyc_GI0F_284_MONOMER, Kfla_5592, Kfla_5598, MetaCyc_GI0F_5647_MONOMER, Kfla_1287, Kfla_2220, Kfla_3396, Kfla_3679, Kfla_4986, Kfla_2434, Kfla_4878, MetaCyc_GI0F_4921_MONOMER, MetaCyc_GI0F_2458_MONOMER, Kfla_4453, MetaCyc_GI0F_4491_MONOMER, Kfla_4452, MetaCyc_GI0F_4490_MONOMER, Kfla_2494, MetaCyc_GI0F_2518_MONOMER, Kfla_3619, MetaCyc_GI0F_3656_MONOMER, Kfla_1778, Kfla_5195, MetaCyc_GI0F_1302_MONOMER, MetaCyc_GI0F_3170_MONOMER, MetaCyc_GI0F_1795_MONOMER, MetaCyc_GI0F_5239_MONOMER, Kfla_0722, MetaCyc_GI0F_735_MONOMER, Kfla_4296, Kfla_4704, Kfla_0472, Kfla_3463, Kfla_1405, Kfla_1337, Kfla_1338, Kfla_1339, Kfla_1340, Kfla_5537, Kfla_5538

Subsystem: Pyruvate metabolism